Model Exported from COBRA Toolbox (emilpaulitz/PCM): Glyoxylate and dicarboxylate metabolism
Organism: an organism or community that the file does not name
12 reactions and 5 genes.

1. hydrogen-peroxide:hydrogen-peroxide oxidoreductase (R00009), EC 1.11.1.21, 1.11.1.6
   2 Hydrogen peroxide + 0.447453 prot_standard -> 2 H2O, water + O2, oxygen  (chloroplast)
   Note: Imported from aragem model, gpr from Uniprot

2. acetyl-CoA:oxaloacetate C-acetyltransferase (thioester-hydrolysing) (R00351), EC 2.3.3.1, 2.3.3.3, 2.3.3.5, 2.3.3.16
   H2O, water + [FA0705] CoA 2:0 [Acetyl coenzyme A] + Oxaloacetate + 0.447453 prot_standard -> H+, proton + Citrate + CoA  (chloroplast)

3. L-glutamate:ferredoxin oxidoreductase (transaminating) (R00021_EXP_1), EC 1.4.7.1
   alpha-Ketoglutarate, 2-Oxoglutarate + Glutamine + 2 H+, proton + 2 Reduced ferredoxin + 0.300446 prot_G00468 -> 2 Glutamate + 2 Oxidized ferredoxin  (chloroplast)
   Genes: ATZin9_2G41300

4. L-glutamate:ferredoxin oxidoreductase (transaminating) (R00021_EXP_2), EC 1.4.7.1
   alpha-Ketoglutarate, 2-Oxoglutarate + Glutamine + 2 H+, proton + 2 Reduced ferredoxin + 0.298929 prot_G01529 -> 2 Glutamate + 2 Oxidized ferredoxin  (chloroplast)
   Genes: ATZin9_5G13010

5. L-glutamate:ferredoxin oxidoreductase (transaminating) (R00021_EXP_3), EC 1.4.7.1
   alpha-Ketoglutarate, 2-Oxoglutarate + Glutamine + 2 H+, proton + 2 Reduced ferredoxin + 0.409501 prot_G01395 -> 2 Glutamate + 2 Oxidized ferredoxin  (chloroplast)
   Genes: ATZin9_5G51920

6. citrate hydro-lyase (cis-aconitate-forming) (R01325), EC 4.2.1.3
   Citrate + 4.7195 prot_G00605 -> H2O, water + cis-Aconitate  (chloroplast)
   Genes: ATZin9_2G14970

7. 10-formyltetrahydrofolate amidohydrolase (R00944), EC 3.5.1.10
   H2O, water + 10-Formyltetrahydrofolate + 0.447453 prot_standard -> Formate + H+, proton + 5,6,7,8-Tetrahydrofolate  (chloroplast)
   Note: Evidence and GPR from Uniprot or BRENDA

8. citrate hydro-lyase (cis-aconitate-forming) (reversible) (R01325_REV), EC 4.2.1.3
   H2O, water + cis-Aconitate + 4.81026 prot_G00605 -> Citrate  (chloroplast)
   Genes: ATZin9_2G14970

9. isocitrate hydro-lyase (cis-aconitate-forming) (reversible) (R01900_REV), EC 4.2.1.3
   H2O, water + cis-Aconitate + 4.81026 prot_G00605 -> Isocitrate  (chloroplast)
   Genes: ATZin9_2G14970

10. isocitrate hydro-lyase (cis-aconitate-forming) (R01900), EC 4.2.1.3
   Isocitrate + 22.7394 prot_G00605 -> H2O, water + cis-Aconitate  (chloroplast)
   Genes: ATZin9_2G14970

11. D-glycerate:NAD+ 2-oxidoreductase (R01388), EC 1.1.1.26, 1.1.1.29, 1.1.1.81
   NADH + Hydroxypyruvate + 0.447453 prot_standard -> Glycerate + NAD+  (chloroplast)
   Note: Imported from aragem model, gpr from Uniprot

12. D-glycerate:NADP+ 2-oxidoreductase (R01392), EC 1.1.1.79, 1.1.1.81
   NADPH + Hydroxypyruvate + 0.161457 prot_F4I907 -> NADP+ + Glycerate  (chloroplast)
   Genes: At1g17650
   Note: Imported from aragem model, gpr from Uniprot